One subsystem of metabat1.59-curated (gzampieri/syntrophy), a genome-scale metabolic model of an organism or community that the file does not name: 3 reactions and 1 gene.
The model file names no subsystems; reactions are grouped by the subsystem or pathway that their identifiers have in BiGG, VMH, KEGG or MetaCyc, so a group may be only a fragment of its pathway.

reaction | equation | compartment | EC | gene rule | PMID
nucleoside-triphosphatase (XTP) | H2O + XTP → H+ + Phosphate + XDP | cytosol | 3.6.1.15 | metabat1_59__contig889_1104 | -
nucleoside triphosphate phosphohydrolase | H2O + dGTP → H+ + Phosphate + dGDP | cytosol | 3.6.1.15 | metabat1_59__contig889_1104 | -
NDPase | H2O + dGDP → 2 H+ + Phosphate + dGMP | cytosol | 3.6.1.6 | - | -

Subsystem: Nucleotide Salvage Pathway